Pathway: Chlorocyclohexane and chlorobenzene degradation - Rhizobium sp. SRDI969
KEGG pathway rhis00361
Organism: Rhizobium sp. SRDI969 (Prokaryotes > Bacteria > Alphaproteobacteria > Rhizobium)
The steps and any description are KEGG's general ones. This genome's genes are matched to them by orthology.
Only part of this genome's gene assignments is listed here.
Class: Metabolism > Xenobiotics biodegradation and metabolism

## Reactions
- 2-Chloromaleylacetate => 2-Maleylacetate. 2-Chloromaleylacetate + NADH <=> 2-Maleylacetate + NAD+ + Cl- (R05355, EC 1.3.1.32). Catalysed by maleylacetate reductase: N2A41_27085.
- 2,5-Dichloro-4-oxohex-2-enedioate => 2-Chloro-3-oxoadipate. 2,5-Dichloro-4-oxohex-2-enedioate + 2 NADH + 2 H+ <=> 2-Chloro-3-oxoadipate + Hydrochloric acid + 2 NAD+ (R06848, EC 1.3.1.32). Catalysed by maleylacetate reductase: N2A41_27085.
- Chloroacetic acid => Glycolate. Chloroacetic acid + H2O <=> Glycolate + Hydrochloric acid (R05287, EC 3.8.1.2). Catalysed by 2-haloacid dehalogenase: N2A41_26340.
- 2,3,5-Trichloromaleylacetate => 2,4-Dichloro-3-oxoadipate. 2,3,5-Trichloromaleylacetate + 2 NADH + 2 H+ <=> 2,4-Dichloro-3-oxoadipate + 2 NAD+ + Hydrochloric acid (R09137, EC 1.3.1.32). Catalysed by maleylacetate reductase: N2A41_27085.
- 2,3,5-Trichloromaleylacetate => 2,4-Dichloro-3-oxoadipate. 2,3,5-Trichloromaleylacetate + 2 NADPH + 2 H+ <=> 2,4-Dichloro-3-oxoadipate + 2 NADP+ + Hydrochloric acid (R09138, EC 1.3.1.32). Catalysed by maleylacetate reductase: N2A41_27085.
